One subsystem of KB1 (AGStecher/OMM12-Resource), a genome-scale metabolic model of Enterococcus faecalis: 4 reactions and 2 genes.

1. L-2-Aminoadipate-6-semialdehyde:NAD(P)+ 6-oxidoreductase, EC 1.2.1.31
   PPi + alpha-Aminoadipoyl-C6-AMP → ATP + L-2-Aminoadipate  (cytosol)
   Genes: QQR12626_1

2. L-2-Aminoadipate:2-oxoglutarate aminotransferase, EC 2.6.1.39
   2-Oxoglutarate + L-2-Aminoadipate ⇌ L-Glutamate + 2-Oxoadipate  (cytosol)
   Genes: QQR12649_1

3. L-2-Aminoadipate-6-semialdehyde:NAD+ 6-oxidoreductase, EC 1.2.1.31
   H2O + NAD + 2-Aminoadipate 6-semialdehyde ⇌ 2 H+ + NADH + L-2-Aminoadipate  (cytosol)
   Genes: QQR12626_1

4. L-2-Aminoadipate-6-semialdehyde:NADP+ 6-oxidoreductase, EC 1.2.1.31
   H2O + NADP + 2-Aminoadipate 6-semialdehyde ⇌ 2 H+ + NADPH + L-2-Aminoadipate  (cytosol)
   Genes: QQR12626_1

Subsystem: L-lysine degradation II (L-pipecolate pathway)